Alanine, aspartate and glutamate metabolism in Lactobacillus acidophilus
Subsystem of Lactobacillus acidophilus strain FSI4 (Tjmoutinho/Lactobacillus), a genome-scale metabolic model of Lactobacillus acidophilus. It holds 8 reactions and 8 genes.
The model file names no subsystems; reactions are grouped by the subsystem or pathway that their identifiers have in BiGG, VMH, KEGG or MetaCyc, so a group may be only a fragment of its pathway.

1. Succinate-semialdehyde:NADP+ oxidoreductase, EC 1.2.1.16, 1.2.1.79
   H2O + NADP + 4-Oxobutanoate => NADPH + Succinate + 2 H+  (cytosol)
   Genes: 1579_._28_._peg_._1585

2. N-Acetyl-L-aspartate amidohydrolase, EC 3.5.1.15
   H2O + N-Acetyl-L-aspartate <=> Acetate + L-Aspartate  (cytosol)
   Genes: 1579_._28_._peg_._1385

3. L-aspartate:L-glutamine amido-ligase (AMP-forming), EC 6.3.5.4
   H2O + ATP + L-Aspartate + L-Glutamine => PPi + AMP + L-Glutamate + 2 H+ + L-Asparagine  (cytosol)
   Genes: 1579_._28_._peg_._156

4. L-Glutamate:ammonia ligase (ADP-forming), EC 6.3.1.2
   ATP + NH3 + L-Glutamate => ADP + Phosphate + L-Glutamine + H+  (cytosol)
   Genes: 1579_._28_._peg_._1459

5. L-Aspartate:2-oxoglutarate aminotransferase, EC 2.6.1.1
   2-Oxoglutarate + L-Aspartate <=> L-Glutamate + Oxaloacetate  (cytosol)
   Genes: 1579_._28_._peg_._722 or 1579_._28_._peg_._723

6. L-Aspartate:ammonia ligase (AMP-forming), EC 6.3.1.1, 6.3.5.4
   ATP + NH3 + L-Aspartate => PPi + AMP + 2 H+ + L-Asparagine  (cytosol)
   Genes: 1579_._28_._peg_._1843

7. Succinate-semialdehyde:NAD+ oxidoreductase, EC 1.2.1.16, 1.2.1.24
   H2O + NAD + 4-Oxobutanoate => NADH + Succinate + 2 H+  (cytosol)
   Genes: 1579_._28_._peg_._1585

8. Carbon-dioxide:ammonia ligase (ADP-forming,carbamate-phosphorylating), EC 6.3.4.16, 6.3.4.16-
   H2O + 2 ATP + CO2 + NH3 <=> 2 ADP + Phosphate + 3 H+ + Carbamoylphosphate  (cytosol)
   Genes: 1579_._28_._peg_._225

Genes: 1579_._28_._peg_._1585, 1579_._28_._peg_._156, 1579_._28_._peg_._1385, 1579_._28_._peg_._1843, 1579_._28_._peg_._1459, 1579_._28_._peg_._225, 1579_._28_._peg_._722, 1579_._28_._peg_._723